Novobiocin biosynthesis - Amycolatopsis sp. BJA-103
KEGG pathway amyb00401
Organism: Amycolatopsis sp. BJA-103 (Prokaryotes > Bacteria > Actinomycetota > Amycolatopsis)
Projected from a reference pathway through KEGG orthologs, so not all of it need apply to this organism.
Class: Metabolism > Biosynthesis of other secondary metabolites

## Reactions
* L-Tyrosine <=> 3-(4-Hydroxyphenyl)pyruvate. L-Tyrosine + 2-Oxoglutarate <=> 3-(4-Hydroxyphenyl)pyruvate + L-Glutamate (R00734, EC 2.6.1.1, 2.6.1.9). Catalysed by aspartate aminotransferase: BKN51_20730, BKN51_37280; histidinol-phosphate aminotransferase: BKN51_00630, BKN51_21820, BKN51_35535.
* Prephenate => 3-(4-Hydroxyphenyl)pyruvate. Prephenate + NAD+ <=> 3-(4-Hydroxyphenyl)pyruvate + CO2 + NADH + H+ (R01728, EC 1.3.1.12). Catalysed by prephenate dehydrogenase: BKN51_35795, BKN51_41410.
